Lipoic acid metabolism in Alkaliphilus oremlandii (strain OhILAs)
Subsystem of Path2Models BMID000000140821, a genome-scale metabolic model of Alkaliphilus oremlandii (strain OhILAs). It holds 2 reactions and 2 genes.
The model assigns no subsystems; reactions are grouped by the KEGG pathway of their KEGG reaction, so a group may be only a fragment of its pathway. Arrows are two-way because the pipeline did not curate directions.

1. R07771, EC 2.7.7.63
   AMP + a [lipoyl-carrier protein] N6-lipoyl-L-lysine <-> lipoyl-AMP(1-) + apoprotein  (intracellular)
   Genes: Clos_0019

2. ATP:lipoate adenylyltransferase, EC 2.7.7.63
   H(+) + lipoate + ATP <-> diphosphate(3-) + lipoyl-AMP(1-)  (intracellular)
   Genes: Clos_0019 or MetaCyc_GHBG_25_MONOMER